BiGGr 562_47724: Methylglyoxal Metabolism
Organism: Escherichia coli (genome 562.47724)
9 reactions and 12 genes.
The model file names no subsystems; reactions are grouped by the subsystem or pathway that their identifiers have in BiGG, VMH, KEGG or MetaCyc, so a group may be only a fragment of its pathway.

- glycerone phosphate(2-) => methylglyoxal + phosphate in the cytosol. methylglyoxal synthase (EC 4.2.3.3), encoded by AGOBELDC_00114. Rhea 17937.
- glutathionate(1-) + methylglyoxal => (R)-S-lactoylglutathionate(1-) in the cytosol. lactoylglutathione lyase (EC 4.4.1.5), encoded by AGOBELDC_00756. Rhea 19069.
- H2O + (R)-S-lactoylglutathionate(1-) => glutathionate(1-) + hydron + (R)-lactate in the cytosol. hydroxyacylglutathione hydrolase (EC 3.1.2.6), encoded by AGOBELDC_03982. Rhea 25245.
- hydron + methylglyoxal + NADPH(4-) => hydroxyacetone + NADP(3-) in the cytosol. aldose reductase (methylglyoxal) (EC 1.1.1, 1.1.1.-), encoded by AGOBELDC_02229 or AGOBELDC_03977 or AGOBELDC_00884 or AGOBELDC_02220 or (AGOBELDC_04076 and AGOBELDC_04079). Rhea 27986.
- hydron + methylglyoxal + NADPH(4-) => (S)-lactaldehyde + NADP(3-) in the cytosol. L-Lactaldehyde:NADP+ 1-oxidoreductase (EC 1.1.1.283, 1.2.1.49), no gene assigned. Rhea 21748.
- hydron + methylglyoxal + NADH(2-) => (R)-lactaldehyde + NAD(1-) in the cytosol. D-Lactaldehyde:NAD+ 1-oxidoreductase (EC 1.1.1.78, 1.1.1.79), encoded by AGOBELDC_03202. Rhea 24528.
- hydron + methylglyoxal + NADH(2-) => hydroxyacetone + NAD(1-) in the cytosol. aldose reductase (methylglyoxal) (nadh), encoded by AGOBELDC_00874. Rhea 35615.
- H2O + methylglyoxal => hydron + (R)-lactate in the cytosol. glyoxalase III (EC 4.2.1.130), encoded by AGOBELDC_01117. Rhea 27754.
- ammonioacetone + H2O + dioxygen => hydrogen peroxide + methylglyoxal + ammonium in the cytosol. Aminoacetone:oxygen oxidoreductase(deaminating)(flavin-containing) (EC 1.4.3.21, 1.4.3.4, 1.4.3.6), no gene assigned. Rhea 28186.

Genes: AGOBELDC_00114, AGOBELDC_00756, AGOBELDC_01117, AGOBELDC_03982, AGOBELDC_02229, AGOBELDC_03977, AGOBELDC_00884, AGOBELDC_02220, AGOBELDC_04076, AGOBELDC_04079, AGOBELDC_03202, AGOBELDC_00874